# Cardiolipin Biosynthesis CL(16:0/18:1(9Z)/18:2(9Z,11Z)/20:4(5Z,8Z,11Z,14Z)) (SMP0206226)

Organism: Homo sapiens
Category: Metabolite Pathway / Metabolic

## Description
Cardiolipin (CL) is an important component of the inner mitochondrial membrane where it constitutes about 20% of the total lipid composition. It is essential for the optimal function of numerous enzymes that are involved in mitochondrial energy metabolism (Wikipedia). Cardiolipin biosynthesis occurs mainly in the mitochondria, but there also exists an alternative synthesis route for CDP-diacylglycerol that takes place in the endoplasmic reticulum. This second route may supplement this pathway. All membrane-localized enzymes are coloured dark green in the image. First, dihydroxyacetone phosphate (or glycerone phosphate) from glycolysis is used by the cytosolic enzyme glycerol-3-phosphate dehydrogenase [NAD(+)] to synthesize sn-glycerol 3-phosphate. Second, the mitochondrial outer membrane enzyme glycerol-3-phosphate acyltransferase esterifies an acyl-group to the sn-1 position of sn-glycerol 3-phosphate to form 1-acyl-sn-glycerol 3-phosphate (lysophosphatidic acid or LPA). Third, the enzyme 1-acyl-sn-glycerol-3-phosphate acyltransferase converts LPA into phosphatidic acid (PA or 1,2-diacyl-sn-glycerol 3-phosphate) by esterifying an acyl-group to the sn-2 position of the glycerol backbone. PA is then transferred to the inner mitochondrial membrane to continue cardiolipin synthesis. Fourth, magnesium-dependent phosphatidate cytidylyltransferase catalyzes the conversion of PA into CDP-diacylglycerol. Fifth, CDP-diacylglycerol--glycerol-3-phosphate 3-phosphatidyltransferase synthesizes phosphatidylglycerophosphate (PGP). Sixth, phosphatidylglycerophosphatase and protein-tyrosine phosphatase dephosphorylates PGP to form phosphatidylglycerol (PG). Last, cardiolipin synthase catalyzes the synthesis of cardiolipin by transferring a phosphatidyl group from a second CDP-diacylglycerol to PG. It requires a divalent metal cation cofactor.

## Proteins
Glycerol-3-phosphate dehydrogenase [NAD(+)], cytoplasmic (GPD1, P21695); 1-Acyl-sn-glycerol-3-phosphate acyltransferase epsilon (AGPAT5, Q9NUQ2); Phosphatidate cytidylyltransferase 2 (CDS2, O95674); CDP-diacylglycerol--glycerol-3-phosphate 3-phosphatidyltransferase, mitochondrial (PGS1, Q32NB8); Phosphatidylglycerophosphatase and protein-tyrosine phosphatase 1 (PTPMT1, Q8WUK0); Cardiolipin synthase (CRLS1, Q9UJA2); Glycerol-3-phosphate acyltransferase

## Genes in the diagram
GPAM

## Metabolites
CDP-DG(16:0/18:1(9Z)); Coenzyme A; Cytidine monophosphate; Cytidine triphosphate; Dihydroxyacetone phosphate; Glycerol 3-phosphate; Hydrogen Ion; LysoPA(16:0/0:0); NAD; NADH; Oleoyl-CoA; PA(16:0/18:1(9Z)); PG(16:0/16:0); PGP(16:0/18:1(9Z)); Phosphate; Pyrophosphate; Water

## Reactions among these elements
1. Dihydroxyacetone phosphate + NADH => Glycerol 3-phosphate + NAD; catalysed by Glycerol-3-phosphate dehydrogenase [NAD(+)], cytoplasmic (GPD1)
2. LysoPA(16:0/0:0) + Oleoyl-CoA => PA(16:0/18:1(9Z)) + Coenzyme A; catalysed by 1-Acyl-sn-glycerol-3-phosphate acyltransferase epsilon (AGPAT5)
3. Cytidine triphosphate + PA(16:0/18:1(9Z)) => Pyrophosphate + CDP-DG(16:0/18:1(9Z)); catalysed by Phosphatidate cytidylyltransferase 2 (CDS2)
4. CDP-DG(16:0/18:1(9Z)) + Glycerol 3-phosphate => PGP(16:0/18:1(9Z)) + Cytidine monophosphate; catalysed by CDP-diacylglycerol--glycerol-3-phosphate 3-phosphatidyltransferase, mitochondrial (PGS1)

## References
PMID 16678169, PMID 21173190, PMID 22409430, PMID 16460752, PMID 24549054, PMID 7772607, PMID 14702039, PMID 17974005